Thiamine metabolism in an organism or community that the file does not name
Subsystem of HOT1A3_4OrMore_gapfill_model_SEED_model (wosnat/HOT1A3-model), a genome-scale metabolic model of an organism or community that the file does not name. It holds 6 reactions and 5 genes.
The model file names no subsystems; reactions are grouped by the subsystem or pathway that their identifiers have in BiGG, VMH, KEGG or MetaCyc, so a group may be only a fragment of its pathway.

1. 2 methyl 4 amino 5 hydroxymethylpyrimidine diphosphate 4 methyl 5 2 phosphoethyl thiazole 2 methyl 4 aminopyridine 5 methenyltransferase (rxn02305_c0), EC 2.5.1.3
   4-Methyl-5--2-phosphoethyl-thiazole + 4-Amino-2-methyl-5-diphosphomethylpyrimidine -> PPi + Thiamine phosphate  (cytosol_0)
   Genes: ACZ81_RS00495

2. ATP:thiamin-phosphate phosphotransferase (rxn00438_c0), EC 2.7.4.16
   ATP + H+ + Thiamine phosphate -> ADP + TPP  (cytosol_0)
   Genes: ACZ81_RS13015

3. L-cysteine:[ThiI] sulfurtransferase (rxn07292_c0), EC 2.8.1.7
   L-Cysteine + C15811 <-> L-Alanine + C15812  (cytosol_0)
   Genes: ACZ81_RS13535

4. 1-Deoxy-D-xylulose-5-phosphate pyruvate-lyase (carboxylating) (rxn03909_c0), EC 2.2.1.7
   Pyruvate + H+ + Glyceraldehyde3-phosphate -> CO2 + 1-deoxy-D-xylulose5-phosphate  (cytosol_0)
   Genes: ACZ81_RS13000

5. thiC gene name (rxn20643_c0), EC 4.1.99.17
   S-Adenosyl-L-methionine + AIR <-> Formate + L-Methionine + H+ + CO + 4-Amino-5-phosphomethyl-2-methylpyrimidine + 5'-Deoxyadenosine  (cytosol_0)
   Genes: ACZ81_RS00500

6. thiamine phosphate diphosphorylase (rxn23042_c0), EC 2.5.1.3
   2 H+ + 4-Amino-2-methyl-5-diphosphomethylpyrimidine + 2-(2-Carboxy-4-methylthiazol-5-yl)ethyl phosphate -> CO2 + PPi + Thiamine phosphate  (cytosol_0)
   Genes: ACZ81_RS00495

Genes: ACZ81_RS00495, ACZ81_RS13535, ACZ81_RS13000, ACZ81_RS13015, ACZ81_RS00500